A KEGG organism pathway
Organism: Campylobacter fetus subsp. testudinum 03-427 (Prokaryotes > Bacteria > Campylobacterota > Campylobacter) (part 2 of 2)
Projected from a reference pathway through KEGG orthologs, so not all of it need apply to this organism.

Further reactions:
  Prephenate <=> Phenylpyruvate. Prephenate <=> Phenylpyruvate + H2O + CO2 (R01373, EC 4.2.1.51). Catalysed by chorismate mutase / prephenate dehydratase: pheA.
  Phenylpyruvate <=> L-Phenylalanine. L-Phenylalanine + 2-Oxoglutarate <=> Phenylpyruvate + L-Glutamate (R00694, EC 2.6.1.1, 2.6.1.9). Catalysed by aspartate aminotransferase: aspB (CFT03427_0893); histidinol-phosphate aminotransferase: hisC.
  L-Arogenate <=> L-Phenylalanine. L-Arogenate <=> L-Phenylalanine + H2O + CO2 (R00691, EC 4.2.1.51). Catalysed by chorismate mutase / prephenate dehydratase: pheA.
  trans,trans-Farnesyl diphosphate <=> di-trans,poly-cis-Undecaprenyl diphosphate. trans,trans-Farnesyl diphosphate + 8 Isopentenyl diphosphate <=> di-trans,poly-cis-Undecaprenyl diphosphate + 8 Diphosphate (R06447, EC 2.5.1.31). Catalysed by undecaprenyl diphosphate synthase: uppS (CFT03427_0739).
  trans,trans-Farnesyl diphosphate <=> all-trans-Octaprenyl diphosphate. trans,trans-Farnesyl diphosphate + 5 Isopentenyl diphosphate <=> all-trans-Octaprenyl diphosphate + 5 Diphosphate (R09248, EC 2.5.1.90). Catalysed by octaprenyl-diphosphate synthase: ispB (CFT03427_0678).
  Acyl-carrier protein + Malonyl-CoA <=> Malonyl-[acyl-carrier protein]. Malonyl-CoA + Acyl-carrier protein <=> CoA + Malonyl-[acyl-carrier protein] (R01626, EC 2.3.1.39). Catalysed by [acyl-carrier-protein] S-malonyltransferase: fabD (CFT03427_1476).
  Acetyl-CoA <=> Malonyl-CoA. ATP + Acetyl-CoA + HCO3- <=> ADP + Orthophosphate + Malonyl-CoA (R00742, EC 6.4.1.2). Catalysed by acetyl-CoA carboxylase, biotin carboxylase subunit: accC (CFT03427_1521); acetyl-CoA carboxylase carboxyl transferase subunit alpha: accA (CFT03427_1328); acetyl-CoA carboxylase carboxyl transferase subunit beta: accD (CFT03427_0258); acetyl-CoA carboxylase biotin carboxyl carrier protein: accB (CFT03427_1522).
  Malonyl-CoA <=> Dodecanoyl-[acyl-carrier protein]. Malonyl-CoA + Acetyl-CoA <=> Dodecanoyl-[acyl-carrier protein] (R11671). Catalysed by 3-oxoacyl-[acyl-carrier protein] reductase: fabG (CFT03427_1325); enoyl-[acyl-carrier protein] reductase I: fabI (CFT03427_1390); [acyl-carrier-protein] S-malonyltransferase: fabD.
  L-Aspartate <=> Oxaloacetate. L-Aspartate + 2-Oxoglutarate <=> Oxaloacetate + L-Glutamate (R00355, EC 2.6.1.1). Catalysed by aspartate aminotransferase: aspB.
  Oxaloacetate <=> Phosphoenolpyruvate. ATP + Oxaloacetate <=> ADP + Phosphoenolpyruvate + CO2 (R00341, EC 4.1.1.49). Catalysed by phosphoenolpyruvate carboxykinase (ATP): pckA (CFT03427_1268).
  Pyruvate <=> Phosphoenolpyruvate. ATP + Pyruvate <=> ADP + Phosphoenolpyruvate (R00200, EC 2.7.1.40). Catalysed by pyruvate kinase: pykF (CFT03427_0633).
  Pyruvate <=> Acetyl-CoA. 2 Reduced ferredoxin + Acetyl-CoA + CO2 + 2 H+ <=> 2 Oxidized ferredoxin + Pyruvate + CoA (R01196, EC 1.2.7.1, 1.2.7.11). Catalysed by 2-oxoglutarate/2-oxoacid ferredoxin oxidoreductase subunit alpha: oorA (CFT03427_0901); 2-oxoglutarate/2-oxoacid ferredoxin oxidoreductase subunit beta: oorB (CFT03427_0900); pyruvate-ferredoxin/flavodoxin oxidoreductase: por (CFT03427_0401).
  4-Coumarate <=> 4-Hydroxystyrene. 4-Coumarate <=> 4-Hydroxystyrene + CO2 (R02952, EC 4.1.1.102). Catalysed by flavin prenyltransferase: ubiX.
  L-Tyrosine <=> 3-(4-Hydroxyphenyl)pyruvate. L-Tyrosine + 2-Oxoglutarate <=> 3-(4-Hydroxyphenyl)pyruvate + L-Glutamate (R00734, EC 2.6.1.1, 2.6.1.9). Catalysed by aspartate aminotransferase: aspB; histidinol-phosphate aminotransferase: hisC.
  Dimethylallyl diphosphate <=> tRNA containing 6-isopentenyladenosine. Dimethylallyl diphosphate + tRNA adenine <=> Diphosphate + tRNA containing 6-isopentenyladenosine (R01122, EC 2.5.1.75). Catalysed by tRNA dimethylallyltransferase: miaA (CFT03427_0224).
  Dimethylallyl diphosphate <=> 1-Hydroxy-2-methyl-2-butenyl 4-diphosphate. Dimethylallyl diphosphate + 2 Oxidized ferredoxin + H2O <=> 1-Hydroxy-2-methyl-2-butenyl 4-diphosphate + 2 Reduced ferredoxin + 2 H+ (R08210, EC 1.17.7.4). Catalysed by 4-hydroxy-3-methylbut-2-en-1-yl diphosphate reductase: ispH.
  Chorismate <=> 3-[(1-Carboxyvinyl)oxy]benzoate. Chorismate <=> 3-[(1-Carboxyvinyl)oxy]benzoate + H2O (R10666, EC 4.2.1.151). Catalysed by chorismate dehydratase: mqnA2 (CFT03427_1515).
  3-[(1-Carboxyvinyl)oxy]benzoate <=> 6-Amino-6-deoxyfutalosine. S-Adenosyl-L-methionine + 3-[(1-Carboxyvinyl)oxy]benzoate + H2O <=> 6-Amino-6-deoxyfutalosine + L-Methionine + HCO3- (R10667, EC 2.5.1.120). Catalysed by aminodeoxyfutalosine synthase: CFT03427_0588.
  6-Amino-6-deoxyfutalosine <=> Dehypoxanthine futalosine. 6-Amino-6-deoxyfutalosine + H2O <=> Dehypoxanthine futalosine + Adenine (R10668, EC 3.2.2.30). Catalysed by adenosylhomocysteine/aminodeoxyfutalosine nucleosidase: pfs (CFT03427_1475).
  Dehypoxanthine futalosine <=> Cyclic dehypoxanthine futalosine. Dehypoxanthine futalosine + S-Adenosyl-L-methionine <=> Cyclic dehypoxanthine futalosine + 5'-Deoxyadenosine + L-Methionine (R08588, EC 1.21.98.1). Catalysed by cyclic dehypoxanthinyl futalosine synthase: mqnC (CFT03427_0795).
  Cyclic dehypoxanthine futalosine <=> 1,4-Dihydroxy-6-naphthoate. Cyclic dehypoxanthine futalosine <=> 1,4-Dihydroxy-6-naphthoate + Glycerone (R08589, EC 4.1.99.29). Catalysed by 5,8-dihydroxy-2-naphthoate synthase: mqnD (CFT03427_0212).
  6-Amino-6-deoxyfutalosine <=> Futalosine. 6-Amino-6-deoxyfutalosine + H2O <=> Futalosine + Ammonia (R10695, EC 3.5.4.40). Catalysed by aminodeoxyfutalosine deaminase: CFT03427_1464.
  2-Oxoglutarate <=> Succinyl-CoA. 2 Reduced ferredoxin + Succinyl-CoA + CO2 + 2 H+ <=> 2 Oxidized ferredoxin + 2-Oxoglutarate + CoA (R01197, EC 1.2.7.11, 1.2.7.3). Catalysed by 2-oxoglutarate/2-oxoacid ferredoxin oxidoreductase subunit alpha: oorA; 2-oxoglutarate/2-oxoacid ferredoxin oxidoreductase subunit beta: oorB; 2-oxoglutarate ferredoxin oxidoreductase subunit delta: oorD (CFT03427_0902); 2-oxoglutarate ferredoxin oxidoreductase subunit gamma: oorC (CFT03427_0899).
  L-Glutamate <=> 2-Oxoglutarate. 2 L-Glutamate + NADP+ <=> L-Glutamine + 2-Oxoglutarate + NADPH + H+ (R00114, EC 1.4.1.13). Catalysed by glutamate synthase (NADPH) large chain: gltB (CFT03427_1448); glutamate synthase (NADPH) small chain: gltD (CFT03427_1447).
  L-Glutamate <=> L-Glutamyl 5-phosphate. ATP + L-Glutamate <=> ADP + L-Glutamyl 5-phosphate (R00239, EC 2.7.2.11). Catalysed by glutamate 5-kinase: proB (CFT03427_1495).
  L-Glutamate <=> N-Acetyl-L-glutamate. Acetyl-CoA + L-Glutamate <=> CoA + N-Acetyl-L-glutamate (R00259, EC 2.3.1.1). Catalysed by amino-acid N-acetyltransferase: CFT03427_1162; glutamate N-acetyltransferase / amino-acid N-acetyltransferase: argJ (CFT03427_0963).
  N-Acetyl-L-glutamate <=> N-Acetyl-L-glutamate 5-phosphate. ATP + N-Acetyl-L-glutamate <=> ADP + N-Acetyl-L-glutamate 5-phosphate (R02649, EC 2.7.2.8). Catalysed by acetylglutamate kinase: argB (CFT03427_1060).
  Uroporphyrinogen I <=> Coproporphyrinogen I. Uroporphyrinogen I <=> Coproporphyrinogen I + 4 CO2 (R04972, EC 4.1.1.37). Catalysed by uroporphyrinogen decarboxylase: hemE.
  Heme <=> Biliverdin-IX-delta. Heme + 3 Reduced acceptor + 3 Oxygen <=> Biliverdin-IX-delta + CO + Fe2+ + 3 Acceptor + 3 H2O (R11816, EC 1.14.99.58). Catalysed by heme oxygenase (biliverdin-IX-beta and delta-forming): chuZ (CFT03427_1702).
  3-Phospho-D-glycerate <=> 3-Phospho-D-glyceroyl phosphate. ATP + 3-Phospho-D-glycerate <=> ADP + 3-Phospho-D-glyceroyl phosphate (R01512, EC 2.7.2.3). Catalysed by phosphoglycerate kinase: pgk (CFT03427_1392).
  3-Phospho-D-glycerate <=> 3-Phosphonooxypyruvate. 3-Phospho-D-glycerate + NAD+ <=> 3-Phosphonooxypyruvate + NADH + H+ (R01513, EC 1.1.1.95). Catalysed by D-3-phosphoglycerate dehydrogenase / 2-oxoglutarate reductase: serA (CFT03427_1225).
  L-Serine <=> Pyruvate. L-Serine <=> Pyruvate + Ammonia (R00220, EC 4.3.1.19). Catalysed by threonine dehydratase: ilvA (CFT03427_0733).
  L-Serine <=> O-Phospho-L-serine. O-Phospho-L-serine + H2O <=> L-Serine + Orthophosphate (R00582, EC 3.1.3.3). Catalysed by phosphoserine phosphatase: serB (CFT03427_0342).
  O-Phospho-L-serine <=> 3-Phosphonooxypyruvate. O-Phospho-L-serine + 2-Oxoglutarate <=> 3-Phosphonooxypyruvate + L-Glutamate (R04173, EC 2.6.1.52). Catalysed by phosphoserine aminotransferase: serC (CFT03427_0261).
  2-(2'-Methylthio)ethylmalic acid <=> 3-(2'-Methylthio)ethylmalic acid (R08620, EC 4.2.1.170). Catalysed by 3-isopropylmalate/(R)-2-methylmalate dehydratase large subunit: leuC.
  2-Oxo-5-methylthiopentanoic acid <=> Homomethionine. 2-Oxo-5-methylthiopentanoic acid + L-Amino acid <=> Homomethionine + 2-Oxo acid (R08622, EC 2.6.1.-). Catalysed by branched-chain amino acid aminotransferase: ilvE.
  L-Homocysteine <=> L-Methionine. 5-Methyltetrahydropteroyltri-L-glutamate + L-Homocysteine <=> Tetrahydropteroyltri-L-glutamate + L-Methionine (R04405, EC 2.1.1.14). Catalysed by 5-methyltetrahydropteroyltriglutamate--homocysteine methyltransferase: metE (CFT03427_0874).
  2-Phospho-D-glycerate <=> Phosphoenolpyruvate. 2-Phospho-D-glycerate <=> Phosphoenolpyruvate + H2O (R00658, EC 4.2.1.11). Catalysed by enolase 1/2/3: eno (CFT03427_0210).
  2-Phospho-D-glycerate <=> 3-Phospho-D-glycerate (R01518, EC 5.4.2.12). Catalysed by 2,3-bisphosphoglycerate-independent phosphoglycerate mutase: pgm (CFT03427_1324).
  Ammonia <=> L-Glutamine. L-Glutamine + H2O <=> L-Glutamate + Ammonia (R00256, EC 3.5.1.2, 6.3.5.5). Catalysed by carbamoyl-phosphate synthase large subunit: carB; carbamoyl-phosphate synthase small subunit: carA; phosphoribosylformylglycinamidine synthase subunit PurQ / glutaminase: purQ (CFT03427_0940).
  L-Proline <=> (S)-1-Pyrroline-5-carboxylate. L-Proline + NAD+ <=> (S)-1-Pyrroline-5-carboxylate + NADH + H+ (R01248, EC 1.5.1.2). Catalysed by pyrroline-5-carboxylate reductase: proC (CFT03427_1528).
  L-Proline <=> (S)-1-Pyrroline-5-carboxylate. L-Proline + NADP+ <=> (S)-1-Pyrroline-5-carboxylate + NADPH + H+ (R01251, EC 1.5.1.2). Catalysed by pyrroline-5-carboxylate reductase: proC.
  L-Proline <=> (S)-1-Pyrroline-5-carboxylate. L-Proline + Quinone <=> (S)-1-Pyrroline-5-carboxylate + Hydroquinone (R01253, EC 1.5.5.2). Catalysed by RHH-type transcriptional regulator, proline utilization regulon repressor / proline dehydrogenase / delta 1-pyrroline-5-carboxylate dehydrogenase: putA (CFT03427_1218).
  CDP-diacylglycerol <=> Phosphatidylserine. CDP-diacylglycerol + L-Serine <=> CMP + Phosphatidylserine (R01800, EC 2.7.8.8). Catalysed by CDP-diacylglycerol---serine O-phosphatidyltransferase: pssA (CFT03427_1310).
  Phosphatidylserine <=> Phosphatidylethanolamine. Phosphatidylserine <=> Phosphatidylethanolamine + CO2 (R02055, EC 4.1.1.65). Catalysed by phosphatidylserine decarboxylase: psd (CFT03427_1132), CFT03427_1311.
  Phosphatidate <=> CDP-diacylglycerol. CTP + Phosphatidate <=> Diphosphate + CDP-diacylglycerol (R01799, EC 2.7.7.41). Catalysed by phosphatidate cytidylyltransferase: cdsA (CFT03427_0218).
  Phosphatidate <=> 1-Acyl-sn-glycerol 3-phosphate. Phosphatidate + CoA <=> 1-Acyl-sn-glycerol 3-phosphate + Acyl-CoA (R02241, EC 2.3.1.51). Catalysed by 1-acyl-sn-glycerol-3-phosphate acyltransferase: plsC (CFT03427_0942).
  1,2-Diacyl-sn-glycerol <=> Phosphatidate. ATP + 1,2-Diacyl-sn-glycerol <=> ADP + Phosphatidate (R02240, EC 2.7.1.107). Catalysed by diacylglycerol kinase (ATP): dgkA (CFT03427_1670).
  Phosphatidylcholine <=> (9Z,12Z,15Z)-Octadecatrienoic acid. Phosphatidylcholine + H2O <=> 1-Acyl-sn-glycero-3-phosphocholine + (9Z,12Z,15Z)-Octadecatrienoic acid (R07859, EC 3.1.1.4). Catalysed by phospholipase A1/A2: pldA (CFT03427_0207).
  Phosphatidylcholine <=> (9Z,12Z,15Z)-Octadecatrienoic acid. Phosphatidylcholine + H2O <=> 2-Acyl-sn-glycero-3-phosphocholine + (9Z,12Z,15Z)-Octadecatrienoic acid (R07860, EC 3.1.1.32). Catalysed by phospholipase A1/A2: pldA.
  ADP <=> ATP. ATP + NDP <=> ADP + Nucleoside triphosphate (R00331, EC 2.7.4.6). Catalysed by nucleoside-diphosphate kinase: ndk (CFT03427_0240).
  L-Glutamate 5-semialdehyde <=> L-Glutamyl 5-phosphate. L-Glutamate 5-semialdehyde + Orthophosphate + NADP+ <=> L-Glutamyl 5-phosphate + NADPH + H+ (R03313, EC 1.2.1.41). Catalysed by glutamate-5-semialdehyde dehydrogenase: proA (CFT03427_0637).
  N-Acetyl-L-glutamate 5-semialdehyde <=> N-Acetyl-L-glutamate 5-phosphate. N-Acetyl-L-glutamate 5-semialdehyde + Orthophosphate + NADP+ <=> N-Acetyl-L-glutamate 5-phosphate + NADPH + H+ (R03443, EC 1.2.1.38). Catalysed by N-acetyl-gamma-glutamyl-phosphate reductase: argC (CFT03427_0337).
  sn-Glycerol 3-phosphate <=> Glycerone phosphate. sn-Glycerol 3-phosphate + NAD+ <=> Glycerone phosphate + NADH + H+ (R00842, EC 1.1.1.94). Catalysed by glycerol-3-phosphate dehydrogenase (NAD(P)+): gpsA (CFT03427_0765).
  sn-Glycerol 3-phosphate <=> Glycerone phosphate. sn-Glycerol 3-phosphate + NADP+ <=> Glycerone phosphate + NADPH + H+ (R00844, EC 1.1.1.94). Catalysed by glycerol-3-phosphate dehydrogenase (NAD(P)+): gpsA.
  sn-Glycerol 3-phosphate <=> 1-Acyl-sn-glycerol 3-phosphate. Acyl phosphate + sn-Glycerol 3-phosphate <=> 1-Acyl-sn-glycerol 3-phosphate + Orthophosphate (R12241, EC 2.3.1.275). Catalysed by acyl phosphate:glycerol-3-phosphate acyltransferase: plsY (CFT03427_0247).
  D-Ribulose 5-phosphate <=> D-Xylulose 5-phosphate (R01529, EC 5.1.3.1). Catalysed by ribulose-phosphate 3-epimerase: rpe (CFT03427_0862).
  2-Polyprenyl-6-methoxy-1,4-benzoquinone <=> 2-Polyprenyl-3-methyl-6-methoxy-1,4-benzoquinone. 2-Polyprenyl-6-methoxy-1,4-benzoquinone + S-Adenosyl-L-methionine <=> 2-Polyprenyl-3-methyl-6-methoxy-1,4-benzoquinone + S-Adenosyl-L-homocysteine (R08774). Catalysed by demethylmenaquinone methyltransferase / 2-methoxy-6-polyprenyl-1,4-benzoquinol methylase: ubiE.
  D-Fructose 1,6-bisphosphate <=> Glycerone phosphate + D-Glyceraldehyde 3-phosphate (R01068, EC 4.1.2.13). Catalysed by fructose-bisphosphate aldolase, class II: fbaA (CFT03427_0519).
  D-Glyceraldehyde 3-phosphate <=> Glycerone phosphate (R01015, EC 5.3.1.1). Catalysed by triosephosphate isomerase (TIM): tpiA (CFT03427_1391).
  D-Glyceraldehyde 3-phosphate <=> 3-Phospho-D-glyceroyl phosphate. D-Glyceraldehyde 3-phosphate + Orthophosphate + NAD+ <=> 3-Phospho-D-glyceroyl phosphate + NADH + H+ (R01061, EC 1.2.1.12). Catalysed by glyceraldehyde 3-phosphate dehydrogenase (phosphorylating): gapA (CFT03427_1393).
  D-Glyceraldehyde 3-phosphate + D-Fructose 6-phosphate <=> D-Erythrose 4-phosphate + D-Xylulose 5-phosphate. D-Fructose 6-phosphate + D-Glyceraldehyde 3-phosphate <=> D-Erythrose 4-phosphate + D-Xylulose 5-phosphate (R01067, EC 2.2.1.1). Catalysed by transketolase: tkt (CFT03427_0070), CFT03427_1547, CFT03427_1548.
  D-Glyceraldehyde 3-phosphate + Sedoheptulose 7-phosphate <=> D-Xylulose 5-phosphate + D-Ribose 5-phosphate. Sedoheptulose 7-phosphate + D-Glyceraldehyde 3-phosphate <=> D-Ribose 5-phosphate + D-Xylulose 5-phosphate (R01641, EC 2.2.1.1). Catalysed by transketolase: tkt, CFT03427_1547, CFT03427_1548.
  D-Ribose 5-phosphate <=> 5-Phospho-alpha-D-ribose 1-diphosphate. ATP + D-Ribose 5-phosphate <=> AMP + 5-Phospho-alpha-D-ribose 1-diphosphate (R01049, EC 2.7.6.1). Catalysed by ribose-phosphate pyrophosphokinase: prs (CFT03427_1437).
  D-Ribose 5-phosphate <=> D-Ribulose 5-phosphate (R01056, EC 5.3.1.6). Catalysed by ribose 5-phosphate isomerase B: rpiB (CFT03427_1149).
  D-Glyceraldehyde 3-phosphate + Sedoheptulose 7-phosphate <=> D-Erythrose 4-phosphate + D-Fructose 6-phosphate. Sedoheptulose 7-phosphate + D-Glyceraldehyde 3-phosphate <=> D-Erythrose 4-phosphate + D-Fructose 6-phosphate (R08575, EC 2.2.1.2). Catalysed by transaldolase: tal (CFT03427_0343).
  D-Fructose 6-phosphate <=> D-Fructose 1,6-bisphosphate. D-Fructose 1,6-bisphosphate + H2O <=> D-Fructose 6-phosphate + Orthophosphate (R00762, EC 3.1.3.11). Catalysed by fructose-1,6-bisphosphatase I: fbp (CFT03427_0786).
  Indole <=> L-Tryptophan. L-Serine + Indole <=> L-Tryptophan + H2O (R00674, EC 4.2.1.20). Catalysed by tryptophan synthase alpha chain: trpA; tryptophan synthase beta chain: trpB.
  L-Arginine <=> Agmatine. L-Arginine <=> Agmatine + CO2 (R00566, EC 4.1.1.19). Catalysed by arginine decarboxylase: speA (CFT03427_0891).
  Agmatine <=> N-Carbamoylputrescine. Agmatine + H2O <=> N-Carbamoylputrescine + Ammonia (R01416, EC 3.5.3.12). Catalysed by agmatine deiminase: aguA (CFT03427_0535).
  Agmatine <=> N1-[(S)-3-amino-3-carboxypropyl]agmatine. N1-[(S)-3-amino-3-carboxypropyl]agmatine + NADP+ + H2O <=> Agmatine + L-Aspartate 4-semialdehyde + NADPH + H+ (R13291, EC 1.5.1.55). Catalysed by carboxyaminopropylagmatine dehydrogenase: CFT03427_0291.
  N1-[(S)-3-amino-3-carboxypropyl]agmatine <=> N1-(3-Aminopropyl)agmatine. N1-[(S)-3-amino-3-carboxypropyl]agmatine <=> N1-(3-Aminopropyl)agmatine + CO2 (R13284, EC 4.1.1.127). Catalysed by carboxyaminopropylagmatine decarboxylase: nspC (CFT03427_0347).
  Prephenate <=> 3-(4-Hydroxyphenyl)pyruvate. Prephenate + NAD+ <=> 3-(4-Hydroxyphenyl)pyruvate + CO2 + NADH + H+ (R01728, EC 1.3.1.12). Catalysed by prephenate dehydrogenase: tyrA (CFT03427_1461).
  Isocitrate <=> Oxalosuccinate. Isocitrate + NADP+ <=> Oxalosuccinate + NADPH + H+ (R01899, EC 1.1.1.42). Catalysed by isocitrate dehydrogenase: icd (CFT03427_0906).
  Oxalosuccinate <=> 2-Oxoglutarate. Oxalosuccinate <=> 2-Oxoglutarate + CO2 (R00268, EC 1.1.1.42). Catalysed by isocitrate dehydrogenase: icd.
  (S)-Malate <=> Oxaloacetate. (S)-Malate + Quinone <=> Oxaloacetate + Hydroquinone (R00361, EC 1.1.5.4). Catalysed by malate dehydrogenase (quinone): mqo (CFT03427_0631).
  (S)-Malate <=> Fumarate. (S)-Malate <=> Fumarate + H2O (R01082, EC 4.2.1.2). Catalysed by fumarate hydratase, class II: fumC (CFT03427_0952).
  D-Glucose 1-phosphate <=> alpha-D-Glucose 6-phosphate (R00959, EC 5.4.2.2). Catalysed by phosphomannomutase / phosphoglucomutase: CFT03427_0108.
  alpha-D-Glucose 6-phosphate <=> beta-D-Glucose 6-phosphate (R02739, EC 5.3.1.9). Catalysed by glucose-6-phosphate isomerase: pgi (CFT03427_0084).
  alpha-D-Glucose 6-phosphate <=> beta-D-Fructose 6-phosphate (R02740, EC 5.3.1.9). Catalysed by glucose-6-phosphate isomerase: pgi.
  alpha-D-Glucose 6-phosphate <=> D-Fructose 6-phosphate (R13199, EC 5.3.1.9). Catalysed by glucose-6-phosphate isomerase: pgi.
  D-Glucose 1-phosphate <=> D-Glucose 6-phosphate (R08639, EC 5.4.2.2). Catalysed by phosphomannomutase / phosphoglucomutase: CFT03427_0108.
  D-Glucose 6-phosphate <=> D-Fructose 6-phosphate (R00771, EC 5.3.1.9). Catalysed by glucose-6-phosphate isomerase: pgi.
  L-Homoserine <=> O-Succinyl-L-homoserine. Succinyl-CoA + L-Homoserine <=> CoA + O-Succinyl-L-homoserine (R01777, EC 2.3.1.46). Catalysed by homoserine O-acetyltransferase/O-succinyltransferase: metX (CFT03427_0616).
  Succinate <=> Succinyl-CoA. ATP + Succinate + CoA <=> ADP + Orthophosphate + Succinyl-CoA (R00405, EC 6.2.1.5). Catalysed by succinyl-CoA synthetase alpha subunit: sucD (CFT03427_0903); succinyl-CoA synthetase beta subunit: sucC (CFT03427_0904).
  Succinate <=> Fumarate. Quinone + Succinate <=> Hydroquinone + Fumarate (R02164, EC 1.3.5.1). Catalysed by succinate dehydrogenase flavoprotein subunit: frdA (CFT03427_0424); succinate dehydrogenase iron-sulfur subunit: frdB (CFT03427_0423); succinate dehydrogenase subunit C: frdC (CFT03427_0425).
  L-Threonine <=> 2-Oxobutanoate. L-Threonine <=> 2-Oxobutanoate + Ammonia (R00996, EC 4.3.1.19). Catalysed by threonine dehydratase: ilvA.
  Fe-coproporphyrin III <=> Coproporphyrin III. Fe-coproporphyrin III + 2 H+ <=> Coproporphyrin III + Fe2+ (R11329, EC 4.99.1.9). Catalysed by protoporphyrin/coproporphyrin ferrochelatase: hemH.
  Aminofructose 6-phosphate <=> Iminoerythrose 4-phosphate. Aminofructose 6-phosphate + D-Ribose 5-phosphate <=> Iminoerythrose 4-phosphate + Sedoheptulose 7-phosphate (R06590, EC 2.2.1.1). Catalysed by transketolase: tkt, CFT03427_1547, CFT03427_1548.
  AMP <=> ADP. ATP + AMP <=> 2 ADP (R00127, EC 2.7.4.3). Catalysed by adenylate kinase: adk (CFT03427_1175).
  IMP <=> 1-(5'-Phosphoribosyl)-5-formamido-4-imidazolecarboxamide. IMP + H2O <=> 1-(5'-Phosphoribosyl)-5-formamido-4-imidazolecarboxamide (R01127, EC 3.5.4.10). Catalysed by phosphoribosylaminoimidazolecarboxamide formyltransferase / IMP cyclohydrolase: purH (CFT03427_0563).
  IMP <=> Xanthosine 5'-phosphate. IMP + NAD+ + H2O <=> Xanthosine 5'-phosphate + NADH + H+ (R01130, EC 1.1.1.205). Catalysed by IMP dehydrogenase: guaB (CFT03427_0615).
  Xanthosine 5'-phosphate <=> Xanthine. Xanthosine 5'-phosphate + Diphosphate <=> Xanthine + 5-Phospho-alpha-D-ribose 1-diphosphate (R02142, EC 2.4.2.22). Catalysed by xanthine phosphoribosyltransferase: CFT03427_0586.
  Xanthosine 5'-phosphate <=> Xanthosine. Xanthosine 5'-phosphate + H2O <=> Xanthosine + Orthophosphate (R02719, EC 3.1.3.5). Catalysed by 5'/3'-nucleotidase: surE (CFT03427_0332); 5'-nucleotidase / UDP-sugar diphosphatase: ushA (CFT03427_1697).
  L-Asparagine <=> L-Aspartate. L-Asparagine + H2O <=> L-Aspartate + Ammonia (R00485, EC 3.5.1.1). Catalysed by L-asparaginase: ansB (CFT03427_1004).
  Sulfate <=> Adenylyl sulfate. ATP + Sulfate <=> Diphosphate + Adenylyl sulfate (R00529, EC 2.7.7.4). Catalysed by sulfate adenylyltransferase: sat (CFT03427_0416).
  L-Asparagine <=> L-Aspartate. ATP + L-Aspartate + L-Glutamine + H2O <=> AMP + Diphosphate + L-Asparagine + L-Glutamate (R00578, EC 6.3.5.4). Catalysed by asparagine synthase (glutamine-hydrolysing): CFT03427_1563, CFT03427_1569.
  5-Phosphoribosylamine <=> 5-Phospho-alpha-D-ribose 1-diphosphate. 5-Phosphoribosylamine + Diphosphate + L-Glutamate <=> L-Glutamine + 5-Phospho-alpha-D-ribose 1-diphosphate + H2O (R01072, EC 2.4.2.14). Catalysed by amidophosphoribosyltransferase: purF (CFT03427_0305).
  L-Leucine <=> 4-Methyl-2-oxopentanoate. L-Leucine + 2-Oxoglutarate <=> 4-Methyl-2-oxopentanoate + L-Glutamate (R01090, EC 2.6.1.42). Catalysed by branched-chain amino acid aminotransferase: ilvE.
  Apo-[acyl-carrier protein] <=> Acyl-carrier protein. CoA + Apo-[acyl-carrier protein] <=> Adenosine 3',5'-bisphosphate + Acyl-carrier protein (R01625, EC 2.7.8.7). Catalysed by holo-[acyl-carrier protein] synthase: acpS (CFT03427_0915).
  N-Acetylornithine <=> N-Acetyl-L-glutamate 5-semialdehyde. N-Acetylornithine + 2-Oxoglutarate <=> N-Acetyl-L-glutamate 5-semialdehyde + L-Glutamate (R02283, EC 2.6.1.11). Catalysed by acetylornithine/N-succinyldiaminopimelate aminotransferase: argD (CFT03427_0918).
  5-Phosphoribosylamine <=> 5'-Phosphoribosylglycinamide. ATP + 5-Phosphoribosylamine + Glycine <=> ADP + Orthophosphate + 5'-Phosphoribosylglycinamide (R04144, EC 6.3.4.13). Catalysed by phosphoribosylamine---glycine ligase: purD (CFT03427_1238).
  5'-Phosphoribosylglycinamide <=> 5'-Phosphoribosyl-N-formylglycinamide. 10-Formyltetrahydrofolate + 5'-Phosphoribosylglycinamide <=> Tetrahydrofolate + 5'-Phosphoribosyl-N-formylglycinamide (R04325, EC 2.1.2.2). Catalysed by phosphoribosylglycinamide formyltransferase 1: purN (CFT03427_1640).
  5'-Phosphoribosyl-N-formylglycinamide <=> 2-(Formamido)-N1-(5'-phosphoribosyl)acetamidine. ATP + 5'-Phosphoribosyl-N-formylglycinamide + L-Glutamine + H2O <=> ADP + Orthophosphate + 2-(Formamido)-N1-(5'-phosphoribosyl)acetamidine + L-Glutamate (R04463, EC 6.3.5.3). Catalysed by phosphoribosylformylglycinamidine synthase subunit PurS: purS (CFT03427_0939); phosphoribosylformylglycinamidine synthase subunit PurQ / glutaminase: purQ; phosphoribosylformylglycinamidine synthase subunit PurL: purL (CFT03427_0561).
  2-(Formamido)-N1-(5'-phosphoribosyl)acetamidine <=> Aminoimidazole ribotide. ATP + 2-(Formamido)-N1-(5'-phosphoribosyl)acetamidine <=> ADP + Orthophosphate + Aminoimidazole ribotide (R04208, EC 6.3.3.1). Catalysed by phosphoribosylformylglycinamidine cyclo-ligase: purM (CFT03427_1716).
  5-Carboxyamino-1-(5-phospho-D-ribosyl)imidazole <=> 1-(5-Phospho-D-ribosyl)-5-amino-4-imidazolecarboxylate (R07405, EC 5.4.99.18). Catalysed by 5-(carboxyamino)imidazole ribonucleotide mutase: purE (CFT03427_1028).
  1-(5-Phospho-D-ribosyl)-5-amino-4-imidazolecarboxylate <=> 1-(5'-Phosphoribosyl)-5-amino-4-(N-succinocarboxamide)-imidazole. ATP + 1-(5-Phospho-D-ribosyl)-5-amino-4-imidazolecarboxylate + L-Aspartate <=> ADP + Orthophosphate + 1-(5'-Phosphoribosyl)-5-amino-4-(N-succinocarboxamide)-imidazole (R04591, EC 6.3.2.6). Catalysed by phosphoribosylaminoimidazole-succinocarboxamide synthase: purC (CFT03427_0938).
  1-(5'-Phosphoribosyl)-5-amino-4-(N-succinocarboxamide)-imidazole <=> 1-(5'-Phosphoribosyl)-5-amino-4-imidazolecarboxamide. 1-(5'-Phosphoribosyl)-5-amino-4-(N-succinocarboxamide)-imidazole <=> Fumarate + 1-(5'-Phosphoribosyl)-5-amino-4-imidazolecarboxamide (R04559, EC 4.3.2.2). Catalysed by adenylosuccinate lyase: purB (CFT03427_1758).
  1-(5'-Phosphoribosyl)-5-amino-4-imidazolecarboxamide <=> 1-(5'-Phosphoribosyl)-5-formamido-4-imidazolecarboxamide. 10-Formyltetrahydrofolate + 1-(5'-Phosphoribosyl)-5-amino-4-imidazolecarboxamide <=> Tetrahydrofolate + 1-(5'-Phosphoribosyl)-5-formamido-4-imidazolecarboxamide (R04560, EC 2.1.2.3). Catalysed by phosphoribosylaminoimidazolecarboxamide formyltransferase / IMP cyclohydrolase: purH.
  2-Octaprenyl-6-methoxy-1,4-benzoquinone <=> 2-Octaprenyl-3-methyl-6-methoxy-1,4-benzoquinone. 2-Octaprenyl-6-methoxy-1,4-benzoquinone + S-Adenosyl-L-methionine <=> 2-Octaprenyl-3-methyl-6-methoxy-1,4-benzoquinone + S-Adenosyl-L-homocysteine (R04990). Catalysed by demethylmenaquinone methyltransferase / 2-methoxy-6-polyprenyl-1,4-benzoquinol methylase: ubiE.
  UDP-glucose <=> D-Glucose 1-phosphate. UTP + D-Glucose 1-phosphate <=> Diphosphate + UDP-glucose (R00289, EC 2.7.7.9). Catalysed by UTP--glucose-1-phosphate uridylyltransferase: galU (CFT03427_0083).

Other genes on the map:
  plsX (CFT03427_0243): fatty acid / phospholipid synthesis protein [K03621; EC 2.3.1.274]
  aguB (CFT03427_0537): N-carbamoylputrescine amidohydrolase [K12251; EC 3.5.1.53]

Name of this pathway: Biosynthesis of secondary metabolites - Campylobacter fetus subsp. testudinum 03-427
KEGG pathway camp01110

Modules complete in this genome:
  Valine/isoleucine biosynthesis, pyruvate => valine / 2-oxobutanoate => isoleucine (M00019)
  Cysteine biosynthesis, serine => cysteine (M00021)
  Shikimate pathway, phosphoenolpyruvate + erythrose-4P => chorismate (M00022)
  Tryptophan biosynthesis, chorismate => tryptophan (M00023)
  Histidine biosynthesis, PRPP => histidine (M00026)
  Threonine biosynthesis, aspartate => homoserine => threonine (M00018)
  Heme biosynthesis, plants and bacteria, glutamate => heme (M00121)
  Leucine biosynthesis, 2-oxoisovalerate => 2-oxoisocaproate (M00432)
